# Metabolic pathways - Aureimonas sp. AU20 (part 2 of 8)
KEGG pathway aua01100
Organism: Aureimonas sp. AU20 (Prokaryotes > Bacteria > Alphaproteobacteria > Aureimonas)
Genes are placed on KEGG's reference pathway by orthology. The organism may not use every step.

Gluconeogenesis, oxaloacetate => fructose-6P (module M00003, complete in this genome):
7. Glycerone phosphate + D-Glyceraldehyde 3-phosphate <=> D-Fructose 1,6-bisphosphate. D-Fructose 1,6-bisphosphate <=> Glycerone phosphate + D-Glyceraldehyde 3-phosphate (R01068, EC 4.1.2.13). Catalysed by fructose-bisphosphate aldolase, class II: M673_19625; fructose-bisphosphate aldolase, class I: M673_07445.
8. D-Fructose 1,6-bisphosphate <=> D-Fructose 6-phosphate. D-Fructose 1,6-bisphosphate + H2O <=> D-Fructose 6-phosphate + Orthophosphate (R00762, EC 3.1.3.11). Catalysed by fructose-1,6-bisphosphatase I: M673_17265; fructose-1,6-bisphosphatase II / sedoheptulose-1,7-bisphosphatase: M673_10640.

PreQ1 biosynthesis, GTP => 7-Aminomethyl-7-deazaguanine (module M00988, complete in this genome):
1. GTP <=> Formamidopyrimidine nucleoside triphosphate. GTP + H2O <=> Formamidopyrimidine nucleoside triphosphate (R00428, EC 3.5.4.16). Catalysed by GTP cyclohydrolase IA: M673_10860.
2. Formamidopyrimidine nucleoside triphosphate <=> 2,5-Diaminopyrimidine nucleoside triphosphate. Formamidopyrimidine nucleoside triphosphate + H2O <=> 2,5-Diaminopyrimidine nucleoside triphosphate + Formate (R05046, EC 3.5.4.16). Catalysed by GTP cyclohydrolase IA: M673_10860.
3. 2,5-Diaminopyrimidine nucleoside triphosphate <=> 2,5-Diamino-6-(5'-triphosphoryl-3',4'-trihydroxy-2'-oxopentyl)-amino-4-oxopyrimidine (R05048, EC 3.5.4.16). Catalysed by GTP cyclohydrolase IA: M673_10860.
4. 2,5-Diamino-6-(5'-triphosphoryl-3',4'-trihydroxy-2'-oxopentyl)-amino-4-oxopyrimidine <=> 7,8-Dihydroneopterin 3'-triphosphate. 7,8-Dihydroneopterin 3'-triphosphate + H2O <=> 2,5-Diamino-6-(5'-triphosphoryl-3',4'-trihydroxy-2'-oxopentyl)-amino-4-oxopyrimidine (R04639, EC 3.5.4.16). Catalysed by GTP cyclohydrolase IA: M673_10860.
5. 7,8-Dihydroneopterin 3'-triphosphate <=> 6-Carboxy-5,6,7,8-tetrahydropterin. 7,8-Dihydroneopterin 3'-triphosphate + H2O <=> 6-Carboxy-5,6,7,8-tetrahydropterin + Acetaldehyde + Triphosphate (R09959, EC 4.1.2.50). Catalysed by 6-pyruvoyltetrahydropterin/6-carboxytetrahydropterin synthase: M673_19300.
6. 6-Carboxy-5,6,7,8-tetrahydropterin <=> 7-Carboxy-7-carbaguanine. 6-Carboxy-5,6,7,8-tetrahydropterin <=> 7-Carboxy-7-carbaguanine + Ammonia (R10002, EC 4.3.99.3). Catalysed by 7-carboxy-7-deazaguanine synthase: M673_19305.
7. 7-Carboxy-7-carbaguanine <=> 7-Cyano-7-carbaguanine. 2 ATP + Ammonia + 7-Carboxy-7-carbaguanine <=> 2 AMP + 2 Diphosphate + 7-Cyano-7-carbaguanine (R09978, EC 6.3.4.20). Catalysed by 7-cyano-7-deazaguanine synthase: M673_19295.
8. 7-Cyano-7-carbaguanine <=> 7-Aminomethyl-7-carbaguanine. 7-Aminomethyl-7-carbaguanine + 2 NADP+ <=> 7-Cyano-7-carbaguanine + 2 NADPH + 2 H+ (R07605, EC 1.7.1.13). Catalysed by 7-cyano-7-deazaguanine reductase: M673_14450.

Shikimate pathway, phosphoenolpyruvate + erythrose-4P => chorismate (module M00022, complete in this genome):
1. Phosphoenolpyruvate + D-Erythrose 4-phosphate <=> 2-Dehydro-3-deoxy-D-arabino-heptonate 7-phosphate. Phosphoenolpyruvate + D-Erythrose 4-phosphate + H2O <=> 2-Dehydro-3-deoxy-D-arabino-heptonate 7-phosphate + Orthophosphate (R01826, EC 2.5.1.54). Catalysed by 3-deoxy-7-phosphoheptulonate synthase: M673_10265.
2. 2-Dehydro-3-deoxy-D-arabino-heptonate 7-phosphate <=> 3-Dehydroquinate. 2-Dehydro-3-deoxy-D-arabino-heptonate 7-phosphate <=> 3-Dehydroquinate + Orthophosphate (R03083, EC 4.2.3.4). Catalysed by 3-dehydroquinate synthase: M673_16595.
3. 3-Dehydroquinate <=> 3-Dehydroshikimate. 3-Dehydroquinate <=> 3-Dehydroshikimate + H2O (R03084, EC 4.2.1.10). Catalysed by 3-dehydroquinate dehydratase II: M673_17355.
4. 3-Dehydroshikimate <=> Shikimate. Shikimate + NADP+ <=> 3-Dehydroshikimate + NADPH + H+ (R02413, EC 1.1.1.25). Catalysed by shikimate dehydrogenase: M673_02130.
5. Shikimate <=> Shikimate 3-phosphate. ATP + Shikimate <=> ADP + Shikimate 3-phosphate (R02412, EC 2.7.1.71). Catalysed by shikimate kinase: M673_16590.
6. Shikimate 3-phosphate <=> 5-O-(1-Carboxyvinyl)-3-phosphoshikimate. Phosphoenolpyruvate + Shikimate 3-phosphate <=> Orthophosphate + 5-O-(1-Carboxyvinyl)-3-phosphoshikimate (R03460, EC 2.5.1.19). Catalysed by 3-phosphoshikimate 1-carboxyvinyltransferase: M673_01780.
7. 5-O-(1-Carboxyvinyl)-3-phosphoshikimate <=> Chorismate. 5-O-(1-Carboxyvinyl)-3-phosphoshikimate <=> Chorismate + Orthophosphate (R01714, EC 4.2.3.5). Catalysed by chorismate synthase: M673_09625.

Betaine degradation, bacteria, betaine => pyruvate (module M00975, complete in this genome):
1. Betaine <=> N,N-Dimethylglycine. Betaine + NADH + H+ + Oxygen <=> N,N-Dimethylglycine + NAD+ + Formaldehyde + H2O (R13016, EC 1.14.13.251). Catalysed by glycine betaine monooxygenase A: M673_09375; glycine betaine monooxygenase B: M673_09370.
2. N,N-Dimethylglycine <=> Sarcosine. N,N-Dimethylglycine + 2 Oxidized ferredoxin + H2O <=> Sarcosine + Formaldehyde + 2 Reduced ferredoxin + 2 H+ (R13028, EC 1.5.7.3). Catalysed by N,N-dimethylglycine/sarcosine dehydrogenase: M673_09360; N,N-dimethylglycine/sarcosine dehydrogenase ferredoxin subunit: M673_09355; N,N-dimethylglycine/sarcosine catabolism electron transfer flavoprotein subunit alpha: M673_09350; N,N-dimethylglycine/sarcosine catabolism electron transfer flavoprotein subunit beta: M673_09345.
3. Sarcosine <=> Glycine. Sarcosine + H2O + Oxygen <=> Glycine + Formaldehyde + Hydrogen peroxide (R00610, EC 1.5.3.1). Catalysed by sarcosine oxidase, subunit alpha: M673_09385; sarcosine oxidase, subunit beta: M673_09395; sarcosine oxidase, subunit delta: M673_09390; sarcosine oxidase, subunit gamma: M673_09380. Alternatively: Sarcosine + Tetrahydrofolate + Oxygen <=> Glycine + 5,10-Methylenetetrahydrofolate + Hydrogen peroxide (R12967, EC 1.5.3.24). Catalysed by sarcosine oxidase, subunit alpha: M673_09385; sarcosine oxidase, subunit beta: M673_09395; sarcosine oxidase, subunit delta: M673_09390; sarcosine oxidase, subunit gamma: M673_09380. Alternatively: Sarcosine + 2 Oxidized ferredoxin + H2O <=> Glycine + Formaldehyde + 2 Reduced ferredoxin + 2 H+ (R13029, EC 1.5.7.3). Catalysed by N,N-dimethylglycine/sarcosine dehydrogenase: M673_09360; N,N-dimethylglycine/sarcosine dehydrogenase ferredoxin subunit: M673_09355; N,N-dimethylglycine/sarcosine catabolism electron transfer flavoprotein subunit alpha: M673_09350; N,N-dimethylglycine/sarcosine catabolism electron transfer flavoprotein subunit beta: M673_09345.
4. Glycine <=> L-Serine. 5,10-Methylenetetrahydrofolate + Glycine + H2O <=> Tetrahydrofolate + L-Serine (R00945, EC 2.1.2.1). Catalysed by glycine hydroxymethyltransferase: M673_12835.
5. L-Serine <=> Pyruvate. L-Serine <=> Pyruvate + Ammonia (R00220, EC 4.3.1.17, 4.3.1.19). Catalysed by L-serine dehydratase: M673_12125; threonine dehydratase: M673_12050; L-serine/L-threonine ammonia-lyase: M673_02645.

UDP-MurNAc biosynthesis, Fru-6P => UDP-MurNAc (module M00995, complete in this genome):
1. D-Fructose 6-phosphate <=> D-Glucosamine 6-phosphate. L-Glutamine + D-Fructose 6-phosphate <=> L-Glutamate + D-Glucosamine 6-phosphate (R00768, EC 2.6.1.16). Catalysed by glutamine---fructose-6-phosphate transaminase (isomerizing): M673_10940, M673_16345.
2. D-Glucosamine 6-phosphate <=> alpha-D-Glucosamine 1-phosphate. alpha-D-Glucosamine 1-phosphate <=> D-Glucosamine 6-phosphate (R02060, EC 5.4.2.10). Catalysed by phosphoglucosamine mutase: glmM (M673_14985).
3. alpha-D-Glucosamine 1-phosphate <=> N-Acetyl-alpha-D-glucosamine 1-phosphate. Acetyl-CoA + alpha-D-Glucosamine 1-phosphate <=> CoA + N-Acetyl-alpha-D-glucosamine 1-phosphate (R05332, EC 2.3.1.157). Catalysed by bifunctional UDP-N-acetylglucosamine pyrophosphorylase / glucosamine-1-phosphate N-acetyltransferase: M673_10935.
4. N-Acetyl-alpha-D-glucosamine 1-phosphate <=> UDP-N-acetyl-alpha-D-glucosamine. UTP + N-Acetyl-alpha-D-glucosamine 1-phosphate <=> Diphosphate + UDP-N-acetyl-alpha-D-glucosamine (R00416, EC 2.7.7.23). Catalysed by bifunctional UDP-N-acetylglucosamine pyrophosphorylase / glucosamine-1-phosphate N-acetyltransferase: M673_10935.
5. UDP-N-acetyl-alpha-D-glucosamine <=> UDP-N-acetyl-3-(1-carboxyvinyl)-D-glucosamine. Phosphoenolpyruvate + UDP-N-acetyl-alpha-D-glucosamine <=> UDP-N-acetyl-3-(1-carboxyvinyl)-D-glucosamine + Orthophosphate (R00660, EC 2.5.1.7). Catalysed by UDP-N-acetylglucosamine 1-carboxyvinyltransferase: M673_02755.
6. UDP-N-acetyl-3-(1-carboxyvinyl)-D-glucosamine <=> UDP-N-acetylmuramate. UDP-N-acetylmuramate + NAD+ <=> UDP-N-acetyl-3-(1-carboxyvinyl)-D-glucosamine + NADH + H+ (R03191, EC 1.3.1.98). Catalysed by UDP-N-acetylmuramate dehydrogenase: M673_15295. Alternatively: UDP-N-acetylmuramate + NADP+ <=> UDP-N-acetyl-3-(1-carboxyvinyl)-D-glucosamine + NADPH + H+ (R03192, EC 1.3.1.98). Catalysed by UDP-N-acetylmuramate dehydrogenase: M673_15295.

Tryptophan biosynthesis, chorismate => tryptophan (module M00023, complete in this genome):
1. Chorismate <=> Anthranilate. Chorismate + Ammonia <=> Anthranilate + Pyruvate + H2O (R00985, EC 4.1.3.27). Catalysed by anthranilate synthase: M673_08305. Alternatively: Chorismate + L-Glutamine <=> Anthranilate + Pyruvate + L-Glutamate (R00986, EC 4.1.3.27). Catalysed by anthranilate synthase: M673_08305.
2. Anthranilate <=> N-(5-Phospho-D-ribosyl)anthranilate. N-(5-Phospho-D-ribosyl)anthranilate + Diphosphate <=> Anthranilate + 5-Phospho-alpha-D-ribose 1-diphosphate (R01073, EC 2.4.2.18). Catalysed by anthranilate phosphoribosyltransferase: M673_11215.
3. N-(5-Phospho-D-ribosyl)anthranilate <=> 1-(2-Carboxyphenylamino)-1-deoxy-D-ribulose 5-phosphate (R03509, EC 5.3.1.24). Catalysed by phosphoribosylanthranilate isomerase: M673_00160.
4. 1-(2-Carboxyphenylamino)-1-deoxy-D-ribulose 5-phosphate <=> Indoleglycerol phosphate. 1-(2-Carboxyphenylamino)-1-deoxy-D-ribulose 5-phosphate <=> Indoleglycerol phosphate + CO2 + H2O (R03508, EC 4.1.1.48). Catalysed by indole-3-glycerol phosphate synthase: M673_11210.
5. Indoleglycerol phosphate <=> L-Tryptophan. L-Serine + Indoleglycerol phosphate <=> L-Tryptophan + D-Glyceraldehyde 3-phosphate + H2O (R02722, EC 4.2.1.20). Catalysed by tryptophan synthase alpha chain: M673_00140; tryptophan synthase beta chain: M673_00155.

Ornithine biosynthesis, glutamate => ornithine (module M00028, complete in this genome):
1. L-Glutamate <=> N-Acetyl-L-glutamate. Acetyl-CoA + L-Glutamate <=> CoA + N-Acetyl-L-glutamate (R00259, EC 2.3.1.1). Catalysed by glutamate N-acetyltransferase / amino-acid N-acetyltransferase: M673_16555.
2. N-Acetyl-L-glutamate <=> N-Acetyl-L-glutamate 5-phosphate. ATP + N-Acetyl-L-glutamate <=> ADP + N-Acetyl-L-glutamate 5-phosphate (R02649, EC 2.7.2.8). Catalysed by acetylglutamate kinase: M673_04720.
3. N-Acetyl-L-glutamate 5-phosphate <=> N-Acetyl-L-glutamate 5-semialdehyde. N-Acetyl-L-glutamate 5-semialdehyde + Orthophosphate + NADP+ <=> N-Acetyl-L-glutamate 5-phosphate + NADPH + H+ (R03443, EC 1.2.1.38). Catalysed by N-acetyl-gamma-glutamyl-phosphate reductase: M673_13905.
4. N-Acetyl-L-glutamate 5-semialdehyde <=> N-Acetylornithine. N-Acetylornithine + 2-Oxoglutarate <=> N-Acetyl-L-glutamate 5-semialdehyde + L-Glutamate (R02283, EC 2.6.1.11). Catalysed by acetylornithine/N-succinyldiaminopimelate aminotransferase: M673_15925.
5. N-Acetylornithine <=> L-Ornithine. N-Acetylornithine + H2O <=> Acetate + L-Ornithine (R00669, EC 3.5.1.16). Catalysed by acetylornithine deacetylase: M673_07970. Alternatively: N-Acetylornithine + L-Glutamate <=> L-Ornithine + N-Acetyl-L-glutamate (R02282, EC 2.3.1.35). Catalysed by glutamate N-acetyltransferase / amino-acid N-acetyltransferase: M673_16555.

Pyrimidine degradation, uracil => beta-alanine, thymine => 3-aminoisobutanoate (module M00046, complete in this genome):
1. Uracil <=> 5,6-Dihydrouracil. 5,6-Dihydrouracil + NAD+ <=> Uracil + NADH + H+ (R00977, EC 1.3.1.1). Catalysed by dihydropyrimidine dehydrogenase (NAD+) subunit PreT: M673_08135; dihydropyrimidine dehydrogenase (NAD+) subunit PreA: M673_08140.
2. 5,6-Dihydrouracil <=> 3-Ureidopropionate. 5,6-Dihydrouracil + H2O <=> 3-Ureidopropionate (R02269, EC 3.5.2.2). Catalysed by dihydropyrimidinase: M673_08160, M673_19740, M673_20670.
3. 3-Ureidopropionate <=> beta-Alanine. 3-Ureidopropionate + H2O <=> beta-Alanine + CO2 + Ammonia (R00905, EC 3.5.1.6). Catalysed by beta-ureidopropionase / N-carbamoyl-L-amino-acid hydrolase: M673_08155, M673_10175, M673_18980.
4. New starting compound: Thymine <=> (R)-5,6-Dihydrothymine. (R)-5,6-Dihydrothymine + NAD+ <=> Thymine + NADH + H+ (R11026, EC 1.3.1.1). Catalysed by dihydropyrimidine dehydrogenase (NAD+) subunit PreT: M673_08135; dihydropyrimidine dehydrogenase (NAD+) subunit PreA: M673_08140.
5. (R)-5,6-Dihydrothymine <=> (R)-3-Ureidoisobutyrate. (R)-5,6-Dihydrothymine + H2O <=> (R)-3-Ureidoisobutyrate (R03055, EC 3.5.2.2). Catalysed by dihydropyrimidinase: M673_08160, M673_19740, M673_20670.
6. (R)-3-Ureidoisobutyrate <=> (R)-3-Amino-2-methylpropanoate. (R)-3-Ureidoisobutyrate + H2O <=> (R)-3-Amino-2-methylpropanoate + CO2 + Ammonia (R04666, EC 3.5.1.6). Catalysed by beta-ureidopropionase / N-carbamoyl-L-amino-acid hydrolase: M673_08155, M673_10175, M673_18980.

Glyoxylate cycle (module M00012, complete in this genome):
1. Acetyl-CoA + Oxaloacetate <=> Citrate. Reaction R00351 (gltA), as in step 1 of module M00009.
2. Citrate <=> cis-Aconitate. Reaction R01325 (M673_03070), as in step 2 of module M00009.
3. cis-Aconitate <=> Isocitrate. Reaction R01900 (M673_03070), as in step 2 of module M00009.
4. Isocitrate <=> Glyoxylate. Isocitrate <=> Succinate + Glyoxylate (R00479, EC 4.1.3.1). Catalysed by isocitrate/methylisocitrate lyase: M673_19275.
5. Acetyl-CoA + Glyoxylate <=> (S)-Malate. (S)-Malate + CoA <=> Acetyl-CoA + H2O + Glyoxylate (R00472, EC 2.3.3.9). Catalysed by malate synthase: M673_05170.
6. (S)-Malate <=> Oxaloacetate. Reaction R00342 (M673_09125), as in step 10 of module M00009.

Threonine biosynthesis, aspartate => homoserine => threonine (module M00018, complete in this genome):
1. L-Aspartate <=> 4-Phospho-L-aspartate. Reaction R00480 (M673_16480), as in step 1 of module M00016.
2. 4-Phospho-L-aspartate <=> L-Aspartate 4-semialdehyde. Reaction R02291 (M673_02515), as in step 2 of module M00016.
3. L-Aspartate 4-semialdehyde <=> L-Homoserine. L-Homoserine + NAD+ <=> L-Aspartate 4-semialdehyde + NADH + H+ (R01773, EC 1.1.1.3). Catalysed by homoserine dehydrogenase: M673_10635. Alternatively: L-Homoserine + NADP+ <=> L-Aspartate 4-semialdehyde + NADPH + H+ (R01775, EC 1.1.1.3). Catalysed by homoserine dehydrogenase: M673_10635.
4. L-Homoserine <=> O-Phospho-L-homoserine. ATP + L-Homoserine <=> ADP + O-Phospho-L-homoserine (R01771, EC 2.7.1.39). Catalysed by homoserine kinase type II: M673_09715.
5. O-Phospho-L-homoserine <=> L-Threonine. O-Phospho-L-homoserine + H2O <=> L-Threonine + Orthophosphate (R01466, EC 4.2.3.1). Catalysed by threonine synthase: M673_09755.

Lycopene biosynthesis, geranylgeranyl-PP => lycopene (module M00097, complete in this genome):
1. Geranylgeranyl diphosphate <=> Prephytoene diphosphate. 2 Geranylgeranyl diphosphate <=> Diphosphate + Prephytoene diphosphate (R02065, EC 2.5.1.32). Catalysed by 15-cis-phytoene synthase: M673_11885, M673_17290.
2. Prephytoene diphosphate <=> 15-cis-Phytoene. Prephytoene diphosphate <=> Diphosphate + 15-cis-Phytoene (R04218, EC 2.5.1.32). Catalysed by 15-cis-phytoene synthase: M673_11885, M673_17290.
3. 15-cis-Phytoene <=> 15,9'-dicis-Phytofluene. Reaction R09653. No gene is listed for this step.
4. 15,9'-dicis-Phytofluene <=> 9,15,9'-tricis-zeta-Carotene. Reaction R09654. No gene is listed for this step.
5. 9,15,9'-tricis-zeta-Carotene <=> 9,9'-dicis-zeta-Carotene. Reaction R09655. No gene is listed for this step.
6. 9,9'-dicis-zeta-Carotene <=> 7,9,9'-tricis-Neurosporene. Reaction R09656. No gene is listed for this step.
7. 7,9,9'-tricis-Neurosporene <=> 7,9,7',9'-tetracis-Lycopene. Reaction R09658. No gene is listed for this step.
8. 7,9,7',9'-tetracis-Lycopene <=> Lycopene. Reaction R07512. No gene is listed for this step.
9. From the product of step 2: 15-cis-Phytoene <=> all-trans-Phytofluene. 15-cis-Phytoene + Acceptor <=> all-trans-Phytofluene + Reduced acceptor (R09692, EC 1.3.99.28, 1.3.99.29, 1.3.99.31). Catalysed by phytoene desaturase: M673_17295.
10. all-trans-Phytofluene <=> all-trans-zeta-Carotene. all-trans-Phytofluene + Acceptor <=> all-trans-zeta-Carotene + Reduced acceptor (R04787, EC 1.3.99.28, 1.3.99.29, 1.3.99.31). Catalysed by phytoene desaturase: M673_17295.
11. all-trans-zeta-Carotene <=> all-trans-Neurosporene. all-trans-zeta-Carotene + Reduced acceptor + Oxygen <=> all-trans-Neurosporene + 2 H2O + Acceptor (R04798, EC 1.3.99.26, 1.3.99.28, 1.3.99.31). Catalysed by phytoene desaturase: M673_17295.
12. all-trans-Neurosporene <=> Lycopene. all-trans-Neurosporene + Reduced acceptor + Oxygen <=> Lycopene + Acceptor + 2 H2O (R04800, EC 1.3.99.26, 1.3.99.31). Catalysed by phytoene desaturase: M673_17295.

Trehalose biosynthesis, D-glucose-1P => trehalose (module M00565, complete in this genome):
1. D-Glucose 1-phosphate <=> ADP-glucose. ATP + D-Glucose 1-phosphate <=> Diphosphate + ADP-glucose (R00948, EC 2.7.7.27). Catalysed by glucose-1-phosphate adenylyltransferase: M673_06635.
2. ADP-glucose <=> Amylose. ADP-glucose + Amylose <=> ADP + Amylose (R02421, EC 2.4.1.21). Catalysed by starch synthase: M673_06630.
3. Amylose <=> Starch (R02110, EC 2.4.1.18). Catalysed by 1,4-alpha-glucan branching enzyme: M673_05460.
4. Starch <=> Maltodextrin. Starch + n H2O <=> (n+1) Maltodextrin (R11261, EC 3.2.1.68). Catalysed by isoamylase: M673_17195.
5. Maltodextrin <=> 1-alpha-D-[(1->4)-alpha-D-Glucosyl](n-1)-alpha-D-glucopyranoside (R01824, EC 5.4.99.15). Catalysed by (1->4)-alpha-D-glucan 1-alpha-D-glucosylmutase: M673_05500.
6. 1-alpha-D-[(1->4)-alpha-D-Glucosyl](n-1)-alpha-D-glucopyranoside <=> alpha,alpha-Trehalose. 1-alpha-D-[(1->4)-alpha-D-Glucosyl](n-1)-alpha-D-glucopyranoside + H2O <=> alpha,alpha-Trehalose + Maltodextrin (R11256, EC 3.2.1.141). Catalysed by maltooligosyltrehalose trehalohydrolase: M673_05490.

Pyrimidine deoxyribonucleotide biosynthesis, UDP => dTTP (module M00938, complete in this genome):
1. UDP <=> dUDP. Reaction R02018 (M673_12085, M673_20260, M673_20265), as in step 7 of module M00053.
2. dUDP <=> dUTP. Reaction R02331 (M673_12975), as in step 8 of module M00053.
3. dUTP <=> dUMP. dUTP + H2O <=> dUMP + Diphosphate (R02100, EC 3.6.1.23). Catalysed by dUTP diphosphatase: M673_00435.
4. dUMP <=> dTMP. 5,10-Methylenetetrahydrofolate + dUMP + NADPH + H+ <=> Tetrahydrofolate + dTMP + NADP+ (R06613, EC 2.1.1.148). Catalysed by thymidylate synthase (FAD): M673_12545, M673_14310.
5. dTMP <=> dTDP. ATP + dTMP <=> ADP + dTDP (R02094, EC 2.7.4.9). Catalysed by dTMP kinase: M673_11370.
6. dTDP <=> dTTP. ATP + dTDP <=> ADP + dTTP (R02093, EC 2.7.4.6). Catalysed by nucleoside-diphosphate kinase: M673_12975.

Adenine ribonucleotide degradation, AMP => Urate (module M00958, complete in this genome):
1. AMP <=> IMP. Reaction R00181. No gene is listed for this step.
2. IMP <=> Inosine. IMP + H2O <=> Inosine + Orthophosphate (R01126, EC 3.1.3.5). Catalysed by 5'/3'-nucleotidase: M673_11920; 5'-nucleotidase / UDP-sugar diphosphatase: M673_05165.
3. From the substrate of step 1: AMP <=> Adenosine. AMP + H2O <=> Adenosine + Orthophosphate (R00183, EC 3.1.3.5). Catalysed by 5'/3'-nucleotidase: M673_11920; 5'-nucleotidase / UDP-sugar diphosphatase: M673_05165.
4. Adenosine <=> Inosine. Adenosine + H2O <=> Inosine + Ammonia (R01560, EC 3.5.4.4). Catalysed by adenosine deaminase: M673_04425; purine-nucleoside/S-methyl-5'-thioadenosine phosphorylase / adenosine deaminase: M673_08490.
5. Inosine <=> Hypoxanthine. Inosine + Orthophosphate <=> Hypoxanthine + alpha-D-Ribose 1-phosphate (R01863, EC 2.4.2.1). Catalysed by purine-nucleoside phosphorylase: M673_04400; purine-nucleoside/S-methyl-5'-thioadenosine phosphorylase / adenosine deaminase: M673_08490.
6. Hypoxanthine <=> Xanthine. Hypoxanthine + NAD+ + H2O <=> Xanthine + NADH + H+ (R01768, EC 1.17.1.4). Catalysed by xanthine dehydrogenase YagR molybdenum-binding subunit: M673_03745, M673_07045, M673_14810; xanthine dehydrogenase YagS FAD-binding subunit: M673_03750, M673_07050, M673_14815; xanthine dehydrogenase small subunit: M673_05400; xanthine dehydrogenase large subunit: M673_05405; xanthine dehydrogenase YagT iron-sulfur-binding subunit: M673_03755, M673_07055, M673_14820.
7. Xanthine <=> Urate. Xanthine + NAD+ + H2O <=> Urate + NADH + H+ (R02103, EC 1.17.1.4). Catalysed by xanthine dehydrogenase YagR molybdenum-binding subunit: M673_03745, M673_07045, M673_14810; xanthine dehydrogenase YagS FAD-binding subunit: M673_03750, M673_07050, M673_14815; xanthine dehydrogenase small subunit: M673_05400; xanthine dehydrogenase large subunit: M673_05405; xanthine dehydrogenase YagT iron-sulfur-binding subunit: M673_03755, M673_07055, M673_14820.

Guanine ribonucleotide biosynthesis, IMP => GDP,GTP (module M00050, complete in this genome):
1. IMP <=> Xanthosine 5'-phosphate. IMP + NAD+ + H2O <=> Xanthosine 5'-phosphate + NADH + H+ (R01130, EC 1.1.1.205). Catalysed by IMP dehydrogenase: M673_07620.
2. Xanthosine 5'-phosphate <=> GMP. ATP + Xanthosine 5'-phosphate + Ammonia <=> AMP + Diphosphate + GMP (R01230, EC 6.3.5.2). Catalysed by GMP synthase (glutamine-hydrolysing): M673_02865, guaA (M673_07655). Alternatively: ATP + Xanthosine 5'-phosphate + L-Glutamine + H2O <=> AMP + Diphosphate + GMP + L-Glutamate (R01231, EC 6.3.5.2). Catalysed by GMP synthase (glutamine-hydrolysing): M673_02865, guaA.
3. GMP <=> GDP. ATP + GMP <=> ADP + GDP (R00332, EC 2.7.4.8). Catalysed by guanylate kinase: M673_13040.
4. GDP <=> GTP. ATP + GDP <=> ADP + GTP (R00330, EC 2.7.4.6). Catalysed by nucleoside-diphosphate kinase: M673_12975.

Pyrimidine ribonucleotide biosynthesis, UMP => UDP/UTP,CDP/CTP (module M00052, complete in this genome):
1. UMP <=> UDP. ATP + UMP <=> ADP + UDP (R00158, EC 2.7.4.22). Catalysed by uridylate kinase: M673_11125.
2. UDP <=> UTP. ATP + UDP <=> ADP + UTP (R00156, EC 2.7.4.6). Catalysed by nucleoside-diphosphate kinase: M673_12975.
3. UTP <=> CTP. ATP + UTP + Ammonia <=> ADP + Orthophosphate + CTP (R00571, EC 6.3.4.2). Catalysed by CTP synthase: pyrG (M673_11235). Alternatively: ATP + UTP + L-Glutamine + H2O <=> ADP + Orthophosphate + CTP + L-Glutamate (R00573, EC 6.3.4.2). Catalysed by CTP synthase: pyrG.
4. CTP <=> CDP. ATP + CDP <=> ADP + CTP (R00570, EC 2.7.4.6). Catalysed by nucleoside-diphosphate kinase: M673_12975.

Glucuronate degradation, glucuronate => pyruvate + glyceraldehyde-3P (module M00061, complete in this genome):
1. D-Glucuronate <=> D-Fructuronate (R01482, EC 5.3.1.12). Catalysed by glucuronate isomerase: M673_17585.
2. D-Fructuronate <=> D-Mannonate. D-Mannonate + NAD+ <=> D-Fructuronate + NADH + H+ (R02454, EC 1.1.1.57). Catalysed by fructuronate reductase: M673_17610, M673_22245.
3. D-Mannonate <=> 2-Dehydro-3-deoxy-D-gluconate. D-Mannonate <=> 2-Dehydro-3-deoxy-D-gluconate + H2O (R05606, EC 4.2.1.8). Catalysed by mannonate dehydratase: M673_17575, M673_22370; mannonate dehydratase: M673_22720.
4. 2-Dehydro-3-deoxy-D-gluconate <=> 2-Dehydro-3-deoxy-6-phospho-D-gluconate. ATP + 2-Dehydro-3-deoxy-D-gluconate <=> ADP + 2-Dehydro-3-deoxy-6-phospho-D-gluconate (R01541, EC 2.7.1.45). Catalysed by 2-dehydro-3-deoxygluconokinase: M673_14805.
5. 2-Dehydro-3-deoxy-6-phospho-D-gluconate <=> Pyruvate + D-Glyceraldehyde 3-phosphate. 2-Dehydro-3-deoxy-6-phospho-D-gluconate <=> D-Glyceraldehyde 3-phosphate + Pyruvate (R05605, EC 4.1.2.14). Catalysed by 2-dehydro-3-deoxyphosphogluconate aldolase / (4S)-4-hydroxy-2-oxoglutarate aldolase: M673_07305.

Histidine degradation, histidine => N-formiminoglutamate => glutamate (module M00045, complete in this genome):
1. L-Histidine <=> Urocanate. L-Histidine <=> Urocanate + Ammonia (R01168, EC 4.3.1.3). Catalysed by histidine ammonia-lyase: M673_18785, M673_21885.
2. Urocanate <=> 4-Imidazolone-5-propanoate. 4-Imidazolone-5-propanoate <=> Urocanate + H2O (R02914, EC 4.2.1.49). Catalysed by urocanate hydratase: M673_21870.
3. 4-Imidazolone-5-propanoate <=> N-Formimino-L-glutamate. 4-Imidazolone-5-propanoate + H2O <=> N-Formimino-L-glutamate (R02288, EC 3.5.2.7). Catalysed by imidazolonepropionase: M673_21880.
4. N-Formimino-L-glutamate <=> N-Formyl-L-glutamate. N-Formimino-L-glutamate + H2O <=> N-Formyl-L-glutamate + Ammonia (R02286, EC 3.5.3.13). Catalysed by formimidoylglutamate deiminase: M673_21890.
5. N-Formyl-L-glutamate <=> L-Glutamate. N-Formyl-L-glutamate + H2O <=> Formate + L-Glutamate (R00525, EC 3.5.1.68). Catalysed by N-formylglutamate deformylase: M673_21875.

Coenzyme A biosynthesis, pantothenate => CoA (module M00120, complete in this genome):
1. Pantothenate <=> D-4'-Phosphopantothenate. ATP + Pantothenate <=> ADP + D-4'-Phosphopantothenate (R03018, EC 2.7.1.33). Catalysed by type I pantothenate kinase: M673_01995.
2. D-4'-Phosphopantothenate <=> (R)-4'-Phosphopantothenoyl-L-cysteine. CTP + D-4'-Phosphopantothenate + L-Cysteine <=> CMP + Diphosphate + (R)-4'-Phosphopantothenoyl-L-cysteine (R04231, EC 6.3.2.5). Catalysed by phosphopantothenoylcysteine decarboxylase / phosphopantothenate---cysteine ligase: M673_00440.
3. (R)-4'-Phosphopantothenoyl-L-cysteine <=> Pantetheine 4'-phosphate. (R)-4'-Phosphopantothenoyl-L-cysteine <=> Pantetheine 4'-phosphate + CO2 (R03269, EC 4.1.1.36). Catalysed by phosphopantothenoylcysteine decarboxylase / phosphopantothenate---cysteine ligase: M673_00440.
4. Pantetheine 4'-phosphate <=> Dephospho-CoA. ATP + Pantetheine 4'-phosphate <=> Diphosphate + Dephospho-CoA (R03035, EC 2.7.7.3). Catalysed by pantetheine-phosphate adenylyltransferase: M673_11405.
5. Dephospho-CoA <=> CoA. ATP + Dephospho-CoA <=> ADP + CoA (R00130, EC 2.7.1.24). Catalysed by dephospho-CoA kinase: M673_02120.

Galactonate degradation, De Ley-Doudoroff pathway, galactonate => glycerate-3P (module M00552, complete in this genome):
1. D-Galactonate <=> 2-Dehydro-3-deoxy-D-galactonate. D-Galactonate <=> 2-Dehydro-3-deoxy-D-galactonate + H2O (R03033, EC 4.2.1.6). Catalysed by galactonate dehydratase: M673_00875, M673_04305, M673_21750, M673_22715.
2. 2-Dehydro-3-deoxy-D-galactonate <=> 2-Dehydro-3-deoxy-6-phospho-D-galactonate. ATP + 2-Dehydro-3-deoxy-D-galactonate <=> ADP + 2-Dehydro-3-deoxy-6-phospho-D-galactonate (R03387, EC 2.7.1.58). Catalysed by 2-dehydro-3-deoxygalactonokinase: M673_09285.
3. 2-Dehydro-3-deoxy-6-phospho-D-galactonate <=> D-Glyceraldehyde 3-phosphate. 2-Dehydro-3-deoxy-6-phospho-D-galactonate <=> Pyruvate + D-Glyceraldehyde 3-phosphate (R01064, EC 4.1.2.21). Catalysed by 2-dehydro-3-deoxyphosphogalactonate aldolase: M673_09290.
4. D-Glyceraldehyde 3-phosphate <=> 3-Phospho-D-glyceroyl phosphate. Reaction R01061 (gapA), as in step 5 of module M00003.
5. 3-Phospho-D-glyceroyl phosphate <=> 3-Phospho-D-glycerate. Reaction R01512 (pgk), as in step 4 of module M00003.

Molybdenum cofactor biosynthesis, GTP => molybdenum cofactor (module M00880, complete in this genome):
1. GTP <=> (8S)-3',8-Cyclo-7,8-dihydroguanosine 5'-triphosphate. GTP + S-Adenosyl-L-methionine + Reduced acceptor <=> (8S)-3',8-Cyclo-7,8-dihydroguanosine 5'-triphosphate + 5'-Deoxyadenosine + L-Methionine + Acceptor (R09394, EC 4.1.99.22). Catalysed by GTP 3',8-cyclase: M673_14055.
2. (8S)-3',8-Cyclo-7,8-dihydroguanosine 5'-triphosphate <=> Precursor Z. (8S)-3',8-Cyclo-7,8-dihydroguanosine 5'-triphosphate + H2O <=> Precursor Z + Diphosphate (R11372, EC 4.6.1.17). Catalysed by cyclic pyranopterin monophosphate synthase: M673_11205.
3. Precursor Z <=> Molybdopterin. Precursor Z + 2 Thiocarboxy-[sulfur-carrier protein] <=> Molybdopterin + 2 Sulfur-carrier protein (R09395, EC 2.8.1.12). Catalysed by molybdopterin synthase catalytic subunit: M673_12970.
4. Molybdopterin <=> Adenylated molybdopterin. ATP + Molybdopterin <=> Diphosphate + Adenylated molybdopterin (R09726, EC 2.7.7.75). Catalysed by molybdopterin adenylyltransferase: M673_15425.
5. Adenylated molybdopterin <=> Molybdoenzyme molybdenum cofactor. Adenylated molybdopterin + Molybdate <=> Molybdoenzyme molybdenum cofactor + AMP + H2O (R09735, EC 2.10.1.1). Catalysed by molybdopterin molybdotransferase: M673_11200.

Adenine ribonucleotide biosynthesis, IMP => ADP,ATP (module M00049, complete in this genome):
1. IMP <=> N6-(1,2-Dicarboxyethyl)-AMP. GTP + IMP + L-Aspartate <=> GDP + Orthophosphate + N6-(1,2-Dicarboxyethyl)-AMP (R01135, EC 6.3.4.4). Catalysed by adenylosuccinate synthase: M673_14955.
2. N6-(1,2-Dicarboxyethyl)-AMP <=> AMP. N6-(1,2-Dicarboxyethyl)-AMP <=> Fumarate + AMP (R01083, EC 4.3.2.2). Catalysed by adenylosuccinate lyase: M673_10530.
3. AMP <=> ADP. ATP + AMP <=> 2 ADP (R00127, EC 2.7.4.3). Catalysed by adenylate kinase: M673_13545.
4. ADP <=> ATP. ATP + NDP <=> ADP + Nucleoside triphosphate (R00331, EC 2.7.4.6). Catalysed by nucleoside-diphosphate kinase: M673_12975.

C1-unit interconversion, prokaryotes (module M00140, complete in this genome):
1. Tetrahydrofolate <=> 5,10-Methylenetetrahydrofolate. Reaction R00945 (M673_12835), as in step 4 of module M00975.
2. 5,10-Methylenetetrahydrofolate <=> 5,10-Methenyltetrahydrofolate. 5,10-Methylenetetrahydrofolate + NADP+ <=> 5,10-Methenyltetrahydrofolate + NADPH (R01220, EC 1.5.1.5). Catalysed by methylenetetrahydrofolate dehydrogenase (NADP+) / methenyltetrahydrofolate cyclohydrolase: M673_03475.
3. 5,10-Methenyltetrahydrofolate <=> 10-Formyltetrahydrofolate. 5,10-Methenyltetrahydrofolate + H2O <=> 10-Formyltetrahydrofolate + H+ (R01655, EC 3.5.4.9). Catalysed by methylenetetrahydrofolate dehydrogenase (NADP+) / methenyltetrahydrofolate cyclohydrolase: M673_03475.
4. 10-Formyltetrahydrofolate <=> Tetrahydrofolate. Tetrahydrofolate + Formate + ATP <=> ADP + Orthophosphate + 10-Formyltetrahydrofolate (R00943, EC 6.3.4.3). Catalysed by formate--tetrahydrofolate ligase: M673_08290.

Leucine biosynthesis, 2-oxoisovalerate => 2-oxoisocaproate (module M00432, complete in this genome):
1. 3-Methyl-2-oxobutanoic acid + Acetyl-CoA <=> alpha-Isopropylmalate. alpha-Isopropylmalate + CoA <=> Acetyl-CoA + 3-Methyl-2-oxobutanoic acid + H2O (R01213, EC 2.3.3.13). Catalysed by 2-isopropylmalate synthase: M673_08325.
2. alpha-Isopropylmalate => (2R,3S)-3-Isopropylmalate. alpha-Isopropylmalate <=> 2-Isopropylmaleate + H2O (R03968, EC 4.2.1.33). Catalysed by 3-isopropylmalate/(R)-2-methylmalate dehydratase large subunit: M673_01450; 3-isopropylmalate/(R)-2-methylmalate dehydratase small subunit: M673_02550. Then: (2R,3S)-3-Isopropylmalate <=> 2-Isopropylmaleate + H2O (R04001, EC 4.2.1.33). Catalysed by 3-isopropylmalate/(R)-2-methylmalate dehydratase large subunit: M673_01450; 3-isopropylmalate/(R)-2-methylmalate dehydratase small subunit: M673_02550.
3. (2R,3S)-3-Isopropylmalate <=> 4-Methyl-2-oxopentanoate. (2R,3S)-3-Isopropylmalate + NAD+ <=> (2S)-2-Isopropyl-3-oxosuccinate + NADH + H+ (R04426, EC 1.1.1.85). Catalysed by 3-isopropylmalate dehydrogenase: M673_02535. Then: 4-Methyl-2-oxopentanoate + CO2 <=> (2S)-2-Isopropyl-3-oxosuccinate (R01652). Non-enzymatic.

Fatty acid biosynthesis, initiation (module M00082, complete in this genome):
1. Acetyl-CoA <=> Malonyl-CoA. ATP + Acetyl-CoA + HCO3- <=> ADP + Orthophosphate + Malonyl-CoA (R00742, EC 6.4.1.2). Catalysed by acetyl-CoA carboxylase, biotin carboxylase subunit: M673_11580, M673_22900; acetyl-CoA carboxylase carboxyl transferase subunit alpha: M673_16575; acetyl-CoA carboxylase carboxyl transferase subunit beta: M673_00135; acetyl-CoA carboxylase biotin carboxyl carrier protein: M673_11575, M673_22905; acetyl-CoA/propionyl-CoA/long-chain acyl-CoA carboxylase, biotin carboxylase, biotin carboxyl carrier protein: M673_18725.
2. Malonyl-CoA <=> Malonyl-[acyl-carrier protein]. Malonyl-CoA + Acyl-carrier protein <=> CoA + Malonyl-[acyl-carrier protein] (R01626, EC 2.3.1.39). Catalysed by [acyl-carrier-protein] S-malonyltransferase: M673_13070.
3. From the substrate of step 1: Acetyl-CoA <=> Acetyl-[acyl-carrier protein]. Reaction R01624. No gene is listed for this step.
4. Acetyl-[acyl-carrier protein] + Malonyl-[acyl-carrier protein] <=> Acetoacetyl-[acp]. Reaction R04355 (M673_00055, M673_13055, M673_14140, M673_14145), as in step 1 of module M00083.
Alternative to steps 3-4: Acetyl-CoA + Malonyl-[acyl-carrier protein] <=> Acetoacetyl-[acp]. Acetyl-CoA + Malonyl-[acyl-carrier protein] <=> Acetoacetyl-[acp] + CoA + CO2 (R10707, EC 2.3.1.180). Catalysed by 3-oxoacyl-[acyl-carrier-protein] synthase III: M673_12785.
